model_spneumoniaeR6 (BioSystemsUM/BioISO): Biomass Pathway
Organism: an organism or community that the file does not name
13 reactions and 8 genes.

1. 0.009696Diglucosyldiacylglycerol+0.0136Cardiolipin+0.006048Phosphatidylglycerol+0.00126monoglucosyl-diacylglycerol=>Lipid (Lipid_entity_cytop)
   0.422465 Cardiolipin + 0.301192 Diglucosyl-diacylglycerol + 0.0397614 3-D-Glucosyl-1,2-diacylglycerol + 0.187872 Phosphatidylglycerol => Lipid  (cytoplasmic)

2. Biomass assembly equation (Biomass_assembly_C3_cytop)
   0.59 e-Protein + 0.26 e-CellWall + 0.03016 Lipoteichoic acid + 0.00867 e-DNA + 0.04034 e-RNA + 0.01282 Lipid + 0.058 e-Cofactor => Biomass  (cytoplasmic)

3. Biomass_growth (Biomass_C3_cytop)
   63 H2O [cytoplasmic] + Biomass [cytoplasmic] + 63 ATP [cytoplasmic] => Biomass [extracellular] + 63 Orthophosphate [cytoplasmic] + 63 ADP [cytoplasmic]

4. ATP+H2O=>ADP+Pi (ATP_m_cytop)
   H2O + ATP => Orthophosphate + ADP  (cytoplasmic)

5. 0.1741Ribitol-phosphate+0.3483UDP-GalNAc+0.3234Choline-phosphate+0.1542alpha-D-Glucose=>1TeichoicAcid+0.3483UDP+0.1542Orthophosphate (Teichoic_Acid_cytop)
   0.3483 UDP-N-acetyl-D-galactosamine + 0.3234 Choline phosphate + 0.1542 alpha-D-Glucose 6-phosphate + 0.1741 D-Ribitol 5-phosphate => 0.3483 UDP + 0.1542 Orthophosphate + Teichoic acid  (cytoplasmic)

6. 0.2708[GlcNAc-(1->4)-Mur2Ac(oyl-L-Ala-g-D-Glu-L-Lys-D-Ala-D-Ala)]n-diphosphoundecaprenol+1.1475TeichoicAcid=>1.0e-Cellwall (Cell_wall_cytmem)
   0.1947 [GlcNAc-(1->4)-Mur2Ac(oyl-L-Ala-g-D-Glu-L-Lys-D-Ala-D-Ala)]n-diphosphoundecaprenol + 2.1973 Teichoic acid => e-CellWall  (cytoplasmic)
   Genes: pbp1b and spr0776 and spr0540 and spr0304 and spr0541 and pbp2a and pbpA and spr0544

7. 0.1716224050692187L-Histidine+0.5529199252128812L-Serine+0.08276728785971742L-Tryptophane+0.3620823366872725Glutamine+0.9113012242061165L-Leucyl-tRNA+0.41489387863974053L-Phenylalanyl-tRNA(Phe)+0.6510049772430228L-Alanyl-tRNA+0.5859573514857782Glycyl-tRNA(Gly)+0.6482405286797214L-Isoleucyl-tRNA(Ile)+0.39308041565937335L-Asparaginyl-tRNA(Asn)+0.6455365052216288L-Glutamyl-tRNA(Glu)+0.6185718020222135L-Valyl-tRNA(Val)+0.29424004981412216L-Prolyl-tRNA(Pro)+0.48335552284128086L-Threonyl-tRNA(Thr)+0.4891563329413231L-Aspartyl-tRNA(Asp)+0.36561720534198583L-Arginyl-tRNA(Arg)+0.22346714533834633L-Methionyl-tRNA+0.6121969534226881L-Lysyl-tRNA+0.34046525529883387L-Tyrosyl-tRNA(Tyr)+0.054020044056643436L-Cysteinyl-tRNA(Cys)=>0.5859573514857782tRNA(Gly)+0.6455365052216288tRNA(Glu)+0.9113012242061165tRNA(Leu)+0.4891563329413231tRNA(Asp)+1e-Protein+0.22346714533834633tRNA(Met)+0.5529199252128812tRNA(Ser)+0.48335552284128086tRNA(Thr)+0.6510049772430228tRNA(ala)+0.41489387863974053tRNA(Phe)+0.29424004981412216tRNA(Pro)+0.3620823366872725tRNA(Gln)+0.34046525529883387tRNA(Tyr)+0.6121969534226881tRNA(Lys)+0.39308041565937335tRNA(Asn)+0.6185718020222135tRNA(Val)+0.054020044056643436tRNA(Cys)+0.6482405286797214tRNA(Ile)+0.36561720534198583tRNA(Arg)+0.08276728785971742tRNA(Trp)+0.1716224050692187tRNA(His)+8.90049714704191H2O (Protein_cytop)
   0.618572 L-Valine + 0.171622 L-Histidine + 0.362082 L-Glutamine + 0.612197 L-Lysine + 0.340465 L-Tyrosine + 0.585957 Glycine + 0.39308 L-Asparagine + 0.05402 L-Cysteine + 0.223467 L-Methionine + 0.29424 L-Proline + 0.489156 L-Aspartate + 0.0827673 L-Tryptophan + 0.911301 L-Leucine + 0.365617 L-Arginine + 0.651005 L-Alanine + 0.483356 L-Threonine + 0.414894 L-Phenylalanine + 0.648241 L-Isoleucine + 0.55292 L-Serine + 0.645537 L-Glutamate => 8.9005 H2O + e-Protein  (cytoplasmic)

8. FMN+NAD+CoA+THF+Pyridoxalphosphate+Thiaminediphosphate+SAM+NADP+Riboflavin+FAD+5-MT+10-FT+Biotin+Cadaverine+Putrescine+Spermidine+Spermine=>1.0e-Cofactor (e_Cofactor_cytop)
   0.1321 Tetrahydrofolate + 0.079 NADP+ + 0.0749 FAD + 0.0766 CoA + 0.1563 Riboflavin + 0.238 Pyridoxal phosphate + 0.5757 Cadaverine + 0.405 Spermidine + 0.128 5-Methyltetrahydrofolate + 0.0885 NAD+ + 0.1383 Thiamin diphosphate + 0.1476 S-Adenosyl-L-methionine + 0.6673 Putrescine + 0.1289 FMN + 0.1242 10-Formyltetrahydrofolate + 0.2907 Spermine + 0.2408 Biotin => e-Cofactor  (cytoplasmic)

9. 0.9744577478875543dTTP+0.6447034016933807dGTP+0.6409242734379085dCTP+0.9769681688001178dATP=>3.237053591818961PPI+1e-DNA (e_DNA_cytop)
   0.640924 dCTP + 0.976968 dATP + 0.644703 dGTP + 0.974458 dTTP => e-DNA + 3.23705 Diphosphate  (cytoplasmic)

10. 0.2941hexadecanoyl-[acyl-carrierprotein]+0.0913myristoyl-[acyl-carrierprotein]+0.1457octadecanoyl-[acyl-carrierprotein]+0.0061tetradecenoyl-[acyl-carrierprotein]+0.027hexadecenoyl-[acyl-carrierprotein]+0.4359octadecenoyl-[acyl-carrierprotein]=>Acyl-[acyl-carrierprotein] (Acyl__ACP__biosynthesis__cytop)
   0.049 Octadecanoyl-[acyl-carrier protein] + 0.115 (2E)-Octadecenoyl-[acp] + 0.479 Hexadecanoyl-[acp] + 0.109 Tetradecanoyl-[acp] + 0.055 Dodecanoyl-[acyl-carrier protein] + 0.193 trans-Hexadec-2-enoyl-[acp] => Acyl-[acyl-carrier protein]  (cytoplasmic)

11. 1Acyl-ACP+500H20=>1Fattyacid+500ACP (Fatty_acid_cytop)
   H2O + Acyl-[acyl-carrier protein] => Acyl-carrier protein + Fatty acid  (cytoplasmic)

12. 0.0370Glycerol+0.0741Fattyacid+0.1481Ribitol-phosphate+0.3333UDP-GalNAc+0.2222Choline-phosphate+0.1852alpha-D-Glucose6-phosphate=>1TeichoicAcid+0.3333UDP+0.7891Orthophosphate (Lipoteichoic_Acid_cytop)
   0.1792 Glycerol + 1.6124 UDP-N-acetyl-D-galactosamine + 1.0749 Choline phosphate + 0.7891 alpha-D-Glucose 6-phosphate + 0.7166 D-Ribitol 5-phosphate + 0.3583 Fatty acid => Lipoteichoic acid + 1.6124 UDP + 0.7891 Orthophosphate  (cytoplasmic)

13. 0.8065821427536253ATP+0.6500803664605193CTP+0.7002535840059643UTP+0.9318578093593387GTP=>3.0887739025794474PPI+1e-RNA (e_RNA_cytop)
   0.806582 ATP + 0.931858 GTP + 0.65008 CTP + 0.700254 UTP => e-RNA + 3.08877 Diphosphate  (cytoplasmic)

Genes: pbp1b, spr0776, spr0540, spr0304, spr0541, pbp2a, pbpA, spr0544